Arginine and proline metabolism in Saccharomyces cerevisiae S288C
Subsystem of The Consensus Genome-Scale Metabolic Model of Yeast (hongzhonglu/digital_cell_course), a genome-scale metabolic model of Saccharomyces cerevisiae S288C. It holds 22 reactions and 13 genes.

1. adenosylmethionine decarboxylase (r_0145), EC 4.1.1.50
   H+ + S-adenosyl-L-methionine => CO2 + S-adenosylmethioninamine  (cytoplasm)
   Genes: SPE2 [YOL052C]
   Evidence: PMID 3087344

2. spermidine synthase (r_1001), EC 2.5.1.16
   putrescine + S-adenosylmethioninamine => 5'-S-methyl-5'-thioadenosine + H+ + spermidine  (cytoplasm)
   Genes: SPE3 [YPR069C]

3. deoxyhypusine synthase, cytosolic/mitochondrial (r_0331), EC 2.5.1.46
   H2O [cytoplasm] + spermidine [cytoplasm] + ubiquinone-6 [mitochondrion] => 4-aminobutanal [cytoplasm] + trimethylenediamine [cytoplasm] + ubiquinol-6 [mitochondrion]
   Genes: DYS1 [YHR068W]

4. spermine synthase (r_1002), EC 2.5.1.22
   S-adenosylmethioninamine + spermidine => 5'-S-methyl-5'-thioadenosine + H+ + spermine  (cytoplasm)
   Genes: SPE4 [YLR146C]

5. poylamine oxidase (r_0937), EC 1.5.3.17
   H2O + oxygen + spermine => 3-aminopropanal + hydrogen peroxide + spermidine  (cytoplasm)
   Genes: FMS1 [YMR020W]
   Evidence: PMID 12670477

6. spermidine acetyltransferase (r_2050)
   acetyl-CoA + spermidine => CoA + H+ + N(1)-acetylspermidine  (cytoplasm)

7. diamine transaminase (r_1739)
   acetyl-CoA + spermine => CoA + H+ + N(1)-acetylspermine  (cytoplasm)
   Genes: PAA1 [YDR071C]

8. L-1-pyrroline-3-hydroxy-5-carboxylate dehydrogenase (r_0672), EC 1.2.1.88
   1-pyrroline-3-hydroxy-5-carboxylic acid + 2 H2O + NAD <=> erythro-4-hydroxy-L-glutamic acid + H+ + NADH  (mitochondrion)
   Genes: PUT2 [YHR037W]

9. L-4-hydroxyglutamate semialdehyde dehydrogenase (r_0673), EC 1.2.1.88
   H2O + L-4-hydroxyglutamic semialdehyde + NAD <=> erythro-4-hydroxy-L-glutamic acid + 2 H+ + NADH  (mitochondrion)
   Genes: PUT2 [YHR037W]

10. L-erythro-4-hydroxyglutamate:2-oxoglutarate aminotransferase (r_0681), EC 2.6.1.1
   2-oxoglutarate + erythro-4-hydroxy-L-glutamic acid => 4-hydroxy-2-oxoglutarate + L-glutamate  (cytoplasm)
   Genes: AAT2 [YLR027C]

11. glutamate 5-kinase (r_0468), EC 2.7.2.11
   ATP + L-glutamate => ADP + L-gamma-glutamyl phosphate  (cytoplasm)
   Genes: PRO1 [YDR300C]

12. glutamate-5-semialdehyde dehydrogenase (r_0473), EC 1.2.1.41
   H+ + L-gamma-glutamyl phosphate + NADPH => L-glutamic 5-semialdehyde + NADP(+) + phosphate  (cytoplasm)
   Genes: PRO2 [YOR323C]

13. L-glutamate 5-semialdehyde dehydratase (r_1887)
   L-glutamic 5-semialdehyde <=> 1-pyrroline-5-carboxylate + H+ + H2O  (cytoplasm)

14. pyrroline-5-carboxylate reductase (r_0957), EC 1.5.1.2
   1-pyrroline-5-carboxylate + 2 H+ + NADPH => L-proline + NADP(+)  (cytoplasm)
   Genes: PRO3 [YER023W]

15. L-erythro-4-hydroxyglutamate:2-oxoglutarate aminotransferase (r_0683), EC 2.6.1.1
   2-oxoglutarate + erythro-4-hydroxy-L-glutamic acid => 4-hydroxy-2-oxoglutarate + L-glutamate  (peroxisome)
   Genes: AAT2 [YLR027C]

16. ornithine decarboxylase (r_0817), EC 4.1.1.17
   H+ + ornithine => CO2 + putrescine  (cytoplasm)
   Genes: SPE1 [YKL184W]

17. ornithine transaminase (r_0819), EC 2.6.1.13
   2-oxoglutarate + ornithine => L-glutamate + L-glutamic 5-semialdehyde  (cytoplasm)
   Genes: CAR2 [YLR438W]

18. L-1-pyrroline-3-hydroxy-5-carboxylate spontaneous conversion to L-4-hydroxyglutamate semialdehyde (r_1871)
   1-pyrroline-3-hydroxy-5-carboxylic acid + H+ + H2O => L-4-hydroxyglutamic semialdehyde  (mitochondrion)

19. R07420 (r_4363)
   N-phosphocreatine => phosphate + creatinine  (cytoplasm)
   Note: added after the Biolog update (PR #149); seed:rxn05129;N-phosphocreatine_P Source

20. ATP:L-arginine Nomega-phosphotransferase (r_4366), EC 2.7.3.3
   ADP + H+ + N(omega)-phospho-L-arginine <=> ATP + L-arginine  (cytoplasm)
   Note: added after the Biolog update (PR #149); rhea:22940;N(omega)-phospho-L-arginine_P Source

21. L-hydroxyproline reductase (NADP) (r_0687), EC 1.5.1.2
   1-pyrroline-3-hydroxy-5-carboxylic acid + 2 H+ + NADPH => NADP(+) + trans-4-hydroxy-L-proline  (cytoplasm)
   Genes: PRO3 [YER023W]

22. trans-4-hydroxy-L-proline dehydrogenase (r_4760), EC 1.5.1.2
   NAD + trans-4-hydroxy-L-proline <=> 1-pyrroline-3-hydroxy-5-carboxylic acid + 2 H+ + NADH  (cytoplasm)
   Genes: PRO3 [YER023W]
   Note: New rxns from databases curation (PR #304)